A KEGG organism pathway
Organism: Prionailurus bengalensis (leopard cat) (Eukaryotes > Animals > Mammals > Carnivora) (part 1 of 15)
Derived from the reference map by orthology, which does not show that the pathway is active here.

[Reaction sequence 1]
1) Acetyl-[acyl-carrier protein] + Malonyl-[acyl-carrier protein] <=> Acetoacetyl-[acp]. Acetyl-[acyl-carrier protein] + Malonyl-[acyl-carrier protein] <=> Acetoacetyl-[acp] + CO2 + Acyl-carrier protein (R04355, EC 2.3.1.179, 2.3.1.85). Catalysed by fatty acid synthase, animal type: FASN (122485977); 3-oxoacyl-[acyl-carrier-protein] synthase II: OXSM (122492065).
2) Acetoacetyl-[acp] <=> (3R)-3-Hydroxybutanoyl-[acyl-carrier protein]. (3R)-3-Hydroxybutanoyl-[acyl-carrier protein] + NADP+ <=> Acetoacetyl-[acp] + NADPH + H+ (R04533, EC 2.3.1.85, 1.1.1.-). Catalysed by fatty acid synthase, animal type: FASN; carbonyl reductase 4 / 3-oxoacyl-[acyl-carrier protein] reductase beta subunit: CBR4 (122474786).
3) (3R)-3-Hydroxybutanoyl-[acyl-carrier protein] <=> But-2-enoyl-[acyl-carrier protein]. (3R)-3-Hydroxybutanoyl-[acyl-carrier protein] <=> But-2-enoyl-[acyl-carrier protein] + H2O (R04428, EC 2.3.1.85, 4.2.1.-). Catalysed by fatty acid synthase, animal type: FASN; 3-hydroxyacyl-thioester dehydratase, animal type: HTD2 (122488173).
4) But-2-enoyl-[acyl-carrier protein] <=> Butyryl-[acp]. Butyryl-[acp] + NADP+ <=> But-2-enoyl-[acyl-carrier protein] + NADPH + H+ (R04430, EC 2.3.1.85, 1.3.1.-). Catalysed by fatty acid synthase, animal type: FASN; mitochondrial enoyl-[acyl-carrier protein] reductase / trans-2-enoyl-CoA reductase: MECR (122480197).
5) Butyryl-[acp] + Malonyl-[acyl-carrier protein] <=> 3-Oxohexanoyl-[acp]. Butyryl-[acp] + Malonyl-[acyl-carrier protein] <=> 3-Oxohexanoyl-[acp] + CO2 + Acyl-carrier protein (R04952, EC 2.3.1.179, 2.3.1.85). Catalysed by fatty acid synthase, animal type: FASN; 3-oxoacyl-[acyl-carrier-protein] synthase II: OXSM.
6) 3-Oxohexanoyl-[acp] <=> (3R)-3-Hydroxyhexanoyl-[acyl-carrier protein]. (3R)-3-Hydroxyhexanoyl-[acyl-carrier protein] + NADP+ <=> 3-Oxohexanoyl-[acp] + NADPH + H+ (R04953, EC 2.3.1.85, 1.1.1.-). Catalysed by fatty acid synthase, animal type: FASN; carbonyl reductase 4 / 3-oxoacyl-[acyl-carrier protein] reductase beta subunit: CBR4.
7) (3R)-3-Hydroxyhexanoyl-[acyl-carrier protein] <=> trans-Hex-2-enoyl-[acp]. (3R)-3-Hydroxyhexanoyl-[acyl-carrier protein] <=> trans-Hex-2-enoyl-[acp] + H2O (R04954, EC 2.3.1.85, 4.2.1.-). Catalysed by fatty acid synthase, animal type: FASN; 3-hydroxyacyl-thioester dehydratase, animal type: HTD2.
8) trans-Hex-2-enoyl-[acp] <=> Hexanoyl-[acp]. Hexanoyl-[acp] + NADP+ <=> trans-Hex-2-enoyl-[acp] + NADPH + H+ (R04956, EC 2.3.1.85, 1.3.1.-). Catalysed by fatty acid synthase, animal type: FASN; mitochondrial enoyl-[acyl-carrier protein] reductase / trans-2-enoyl-CoA reductase: MECR.
9) Hexanoyl-[acp] + Malonyl-[acyl-carrier protein] <=> 3-Oxooctanoyl-[acp]. Hexanoyl-[acp] + Malonyl-[acyl-carrier protein] <=> 3-Oxooctanoyl-[acp] + CO2 + Acyl-carrier protein (R04957, EC 2.3.1.179, 2.3.1.85). Catalysed by fatty acid synthase, animal type: FASN; 3-oxoacyl-[acyl-carrier-protein] synthase II: OXSM.
10) 3-Oxooctanoyl-[acp] <=> (3R)-3-Hydroxyoctanoyl-[acyl-carrier protein]. (3R)-3-Hydroxyoctanoyl-[acyl-carrier protein] + NADP+ <=> 3-Oxooctanoyl-[acp] + NADPH + H+ (R04536, EC 2.3.1.85, 1.1.1.-). Catalysed by fatty acid synthase, animal type: FASN; carbonyl reductase 4 / 3-oxoacyl-[acyl-carrier protein] reductase beta subunit: CBR4.
11) (3R)-3-Hydroxyoctanoyl-[acyl-carrier protein] <=> trans-Oct-2-enoyl-[acp]. (3R)-3-Hydroxyoctanoyl-[acyl-carrier protein] <=> trans-Oct-2-enoyl-[acp] + H2O (R04537, EC 2.3.1.85, 4.2.1.-). Catalysed by fatty acid synthase, animal type: FASN; 3-hydroxyacyl-thioester dehydratase, animal type: HTD2.
12) trans-Oct-2-enoyl-[acp] <=> Octanoyl-[acp]. Octanoyl-[acp] + NADP+ <=> trans-Oct-2-enoyl-[acp] + NADPH + H+ (R04959, EC 2.3.1.85, 1.3.1.-). Catalysed by fatty acid synthase, animal type: FASN; mitochondrial enoyl-[acyl-carrier protein] reductase / trans-2-enoyl-CoA reductase: MECR.
13) Octanoyl-[acp] + Malonyl-[acyl-carrier protein] <=> 3-Oxodecanoyl-[acp]. Octanoyl-[acp] + Malonyl-[acyl-carrier protein] <=> 3-Oxodecanoyl-[acp] + CO2 + Acyl-carrier protein (R04960, EC 2.3.1.179, 2.3.1.85). Catalysed by fatty acid synthase, animal type: FASN; 3-oxoacyl-[acyl-carrier-protein] synthase II: OXSM.
14) 3-Oxodecanoyl-[acp] <=> (3R)-3-Hydroxydecanoyl-[acyl-carrier protein]. (3R)-3-Hydroxydecanoyl-[acyl-carrier protein] + NADP+ <=> 3-Oxodecanoyl-[acp] + NADPH (R04534, EC 2.3.1.85, 1.1.1.-). Catalysed by fatty acid synthase, animal type: FASN; carbonyl reductase 4 / 3-oxoacyl-[acyl-carrier protein] reductase beta subunit: CBR4.
15) (3R)-3-Hydroxydecanoyl-[acyl-carrier protein] <=> trans-Dec-2-enoyl-[acp]. (3R)-3-Hydroxydecanoyl-[acyl-carrier protein] <=> trans-Dec-2-enoyl-[acp] + H2O (R04535, EC 2.3.1.85, 4.2.1.-). Catalysed by fatty acid synthase, animal type: FASN; 3-hydroxyacyl-thioester dehydratase, animal type: HTD2.
16) trans-Dec-2-enoyl-[acp] <=> Decanoyl-[acp]. Decanoyl-[acp] + NADP+ <=> trans-Dec-2-enoyl-[acp] + NADPH + H+ (R04962, EC 2.3.1.85, 1.3.1.-). Catalysed by fatty acid synthase, animal type: FASN; mitochondrial enoyl-[acyl-carrier protein] reductase / trans-2-enoyl-CoA reductase: MECR.
17) Decanoyl-[acp] + Malonyl-[acyl-carrier protein] <=> 3-Oxododecanoyl-[acp]. Decanoyl-[acp] + Malonyl-[acyl-carrier protein] <=> 3-Oxododecanoyl-[acp] + CO2 + Acyl-carrier protein (R04963, EC 2.3.1.179, 2.3.1.85). Catalysed by fatty acid synthase, animal type: FASN; 3-oxoacyl-[acyl-carrier-protein] synthase II: OXSM.
18) 3-Oxododecanoyl-[acp] <=> (3R)-3-Hydroxydodecanoyl-[acyl-carrier protein]. (3R)-3-Hydroxydodecanoyl-[acyl-carrier protein] + NADP+ <=> 3-Oxododecanoyl-[acp] + NADPH + H+ (R04964, EC 2.3.1.85, 1.1.1.-). Catalysed by fatty acid synthase, animal type: FASN; carbonyl reductase 4 / 3-oxoacyl-[acyl-carrier protein] reductase beta subunit: CBR4.
19) (3R)-3-Hydroxydodecanoyl-[acyl-carrier protein] <=> trans-Dodec-2-enoyl-[acp]. (3R)-3-Hydroxydodecanoyl-[acyl-carrier protein] <=> trans-Dodec-2-enoyl-[acp] + H2O (R04965, EC 2.3.1.85, 4.2.1.-). Catalysed by fatty acid synthase, animal type: FASN; 3-hydroxyacyl-thioester dehydratase, animal type: HTD2.
20) trans-Dodec-2-enoyl-[acp] <=> Dodecanoyl-[acyl-carrier protein]. Dodecanoyl-[acyl-carrier protein] + NADP+ <=> trans-Dodec-2-enoyl-[acp] + NADPH + H+ (R04725, EC 2.3.1.85, 1.3.1.-). Catalysed by fatty acid synthase, animal type: FASN; mitochondrial enoyl-[acyl-carrier protein] reductase / trans-2-enoyl-CoA reductase: MECR.
21) Dodecanoyl-[acyl-carrier protein] + Malonyl-[acyl-carrier protein] <=> 3-Oxotetradecanoyl-[acp]. Dodecanoyl-[acyl-carrier protein] + Malonyl-[acyl-carrier protein] <=> 3-Oxotetradecanoyl-[acp] + CO2 + Acyl-carrier protein (R04726, EC 2.3.1.179, 2.3.1.85). Catalysed by fatty acid synthase, animal type: FASN; 3-oxoacyl-[acyl-carrier-protein] synthase II: OXSM.
22) 3-Oxotetradecanoyl-[acp] <=> (3R)-3-Hydroxytetradecanoyl-[acyl-carrier protein]. (3R)-3-Hydroxytetradecanoyl-[acyl-carrier protein] + NADP+ <=> 3-Oxotetradecanoyl-[acp] + NADPH + H+ (R04566, EC 2.3.1.85, 1.1.1.-). Catalysed by fatty acid synthase, animal type: FASN; carbonyl reductase 4 / 3-oxoacyl-[acyl-carrier protein] reductase beta subunit: CBR4.
23) (3R)-3-Hydroxytetradecanoyl-[acyl-carrier protein] <=> trans-Tetradec-2-enoyl-[acp]. (3R)-3-Hydroxytetradecanoyl-[acyl-carrier protein] <=> trans-Tetradec-2-enoyl-[acp] + H2O (R04568, EC 2.3.1.85, 4.2.1.-). Catalysed by fatty acid synthase, animal type: FASN; 3-hydroxyacyl-thioester dehydratase, animal type: HTD2.
24) trans-Tetradec-2-enoyl-[acp] <=> Tetradecanoyl-[acp]. Tetradecanoyl-[acp] + NADP+ <=> trans-Tetradec-2-enoyl-[acp] + NADPH + H+ (R04967, EC 2.3.1.85, 1.3.1.-). Catalysed by fatty acid synthase, animal type: FASN; mitochondrial enoyl-[acyl-carrier protein] reductase / trans-2-enoyl-CoA reductase: MECR.
25) Tetradecanoyl-[acp] + Malonyl-[acyl-carrier protein] <=> 3-Oxohexadecanoyl-[acp]. Tetradecanoyl-[acp] + Malonyl-[acyl-carrier protein] <=> 3-Oxohexadecanoyl-[acp] + CO2 + Acyl-carrier protein (R04968, EC 2.3.1.179, 2.3.1.85). Catalysed by fatty acid synthase, animal type: FASN; 3-oxoacyl-[acyl-carrier-protein] synthase II: OXSM.
26) 3-Oxohexadecanoyl-[acp] <=> (3R)-3-Hydroxypalmitoyl-[acyl-carrier protein]. (3R)-3-Hydroxypalmitoyl-[acyl-carrier protein] + NADP+ <=> 3-Oxohexadecanoyl-[acp] + NADPH + H+ (R04543, EC 2.3.1.85, 1.1.1.-). Catalysed by fatty acid synthase, animal type: FASN; carbonyl reductase 4 / 3-oxoacyl-[acyl-carrier protein] reductase beta subunit: CBR4.
27) (3R)-3-Hydroxypalmitoyl-[acyl-carrier protein] <=> trans-Hexadec-2-enoyl-[acp]. (3R)-3-Hydroxypalmitoyl-[acyl-carrier protein] <=> trans-Hexadec-2-enoyl-[acp] + H2O (R04544, EC 2.3.1.85, 4.2.1.-). Catalysed by fatty acid synthase, animal type: FASN; 3-hydroxyacyl-thioester dehydratase, animal type: HTD2.
28) trans-Hexadec-2-enoyl-[acp] <=> Hexadecanoyl-[acp]. Hexadecanoyl-[acp] + NADP+ <=> trans-Hexadec-2-enoyl-[acp] + NADPH + H+ (R04970, EC 2.3.1.85, 1.3.1.-). Catalysed by fatty acid synthase, animal type: FASN; mitochondrial enoyl-[acyl-carrier protein] reductase / trans-2-enoyl-CoA reductase: MECR.

[Reaction sequence 2]
1) Palmitoyl-CoA <=> trans-Hexadec-2-enoyl-CoA. Palmitoyl-CoA + FAD <=> trans-Hexadec-2-enoyl-CoA + FADH2 (R01279, EC 1.3.3.6, 1.3.8.7, 1.3.8.8, 1.3.8.9). Catalysed by acyl-CoA oxidase: ACOX3 (122479094), ACOX1 (122486103); acyl-CoA dehydrogenase: ACADM (122480651); long-chain-acyl-CoA dehydrogenase: ACADL (122481721); very long chain acyl-CoA dehydrogenase: ACADVL (122484852).
2) trans-Hexadec-2-enoyl-CoA <=> (S)-3-Hydroxyhexadecanoyl-CoA. (S)-3-Hydroxyhexadecanoyl-CoA <=> trans-Hexadec-2-enoyl-CoA + H2O (R04738, EC 4.2.1.17). Catalysed by enoyl-CoA hydratase: ECHS1 (122493421); enoyl-CoA hydratase / 3-hydroxyacyl-CoA dehydrogenase / 3,2-trans-enoyl-CoA isomerase: EHHADH (122491648); enoyl-CoA hydratase / long-chain 3-hydroxyacyl-CoA dehydrogenase: HADHA (122497372).
3) (S)-3-Hydroxyhexadecanoyl-CoA <=> 3-Oxopalmitoyl-CoA. (S)-3-Hydroxyhexadecanoyl-CoA + NAD+ <=> 3-Oxopalmitoyl-CoA + NADH + H+ (R04737, EC 1.1.1.211, 1.1.1.35). Catalysed by 3-hydroxyacyl-CoA dehydrogenase: HADH (122477675); enoyl-CoA hydratase / 3-hydroxyacyl-CoA dehydrogenase / 3,2-trans-enoyl-CoA isomerase: EHHADH; enoyl-CoA hydratase / long-chain 3-hydroxyacyl-CoA dehydrogenase: HADHA.
4) 3-Oxopalmitoyl-CoA <=> Tetradecanoyl-CoA + Acetyl-CoA. Tetradecanoyl-CoA + Acetyl-CoA <=> CoA + 3-Oxopalmitoyl-CoA (R03991, EC 2.3.1.16). Catalysed by acetyl-CoA acyltransferase 2: ACAA2 (122470761); acetyl-CoA acyltransferase: HADHB (122497373); acetyl-CoA acyltransferase 1: ACAA1 (122492159).
5) Tetradecanoyl-CoA <=> trans-Tetradec-2-enoyl-CoA. Tetradecanoyl-CoA + FAD <=> trans-Tetradec-2-enoyl-CoA + FADH2 (R03990, EC 1.3.3.6, 1.3.8.7, 1.3.8.8, 1.3.8.9). Catalysed by acyl-CoA oxidase: ACOX3, ACOX1; acyl-CoA dehydrogenase: ACADM; long-chain-acyl-CoA dehydrogenase: ACADL; very long chain acyl-CoA dehydrogenase: ACADVL.
6) trans-Tetradec-2-enoyl-CoA <=> (S)-3-Hydroxytetradecanoyl-CoA. (S)-3-Hydroxytetradecanoyl-CoA <=> trans-Tetradec-2-enoyl-CoA + H2O (R04740, EC 4.2.1.17). Catalysed by enoyl-CoA hydratase: ECHS1; enoyl-CoA hydratase / 3-hydroxyacyl-CoA dehydrogenase / 3,2-trans-enoyl-CoA isomerase: EHHADH; enoyl-CoA hydratase / long-chain 3-hydroxyacyl-CoA dehydrogenase: HADHA.
7) (S)-3-Hydroxytetradecanoyl-CoA <=> 3-Oxotetradecanoyl-CoA. (S)-3-Hydroxytetradecanoyl-CoA + NAD+ <=> 3-Oxotetradecanoyl-CoA + NADH (R04739, EC 1.1.1.211, 1.1.1.35). Catalysed by 3-hydroxyacyl-CoA dehydrogenase: HADH; enoyl-CoA hydratase / 3-hydroxyacyl-CoA dehydrogenase / 3,2-trans-enoyl-CoA isomerase: EHHADH; enoyl-CoA hydratase / long-chain 3-hydroxyacyl-CoA dehydrogenase: HADHA.
8) 3-Oxotetradecanoyl-CoA <=> Lauroyl-CoA + Acetyl-CoA. Lauroyl-CoA + Acetyl-CoA <=> CoA + 3-Oxotetradecanoyl-CoA (R03858, EC 2.3.1.16). Catalysed by acetyl-CoA acyltransferase 2: ACAA2; acetyl-CoA acyltransferase: HADHB; acetyl-CoA acyltransferase 1: ACAA1.
9) Lauroyl-CoA <=> 2-trans-Dodecenoyl-CoA. Lauroyl-CoA + FAD <=> 2-trans-Dodecenoyl-CoA + FADH2 (R03857, EC 1.3.3.6, 1.3.8.7, 1.3.8.8). Catalysed by acyl-CoA oxidase: ACOX3, ACOX1; acyl-CoA dehydrogenase: ACADM; long-chain-acyl-CoA dehydrogenase: ACADL.
10) 2-trans-Dodecenoyl-CoA <=> (S)-3-Hydroxydodecanoyl-CoA. (S)-3-Hydroxydodecanoyl-CoA <=> 2-trans-Dodecenoyl-CoA + H2O (R04170, EC 4.2.1.17). Catalysed by enoyl-CoA hydratase: ECHS1; enoyl-CoA hydratase / 3-hydroxyacyl-CoA dehydrogenase / 3,2-trans-enoyl-CoA isomerase: EHHADH; enoyl-CoA hydratase / long-chain 3-hydroxyacyl-CoA dehydrogenase: HADHA.
11) (S)-3-Hydroxydodecanoyl-CoA <=> 3-Oxododecanoyl-CoA. (S)-3-Hydroxydodecanoyl-CoA + NAD+ <=> 3-Oxododecanoyl-CoA + NADH + H+ (R04741, EC 1.1.1.211, 1.1.1.35). Catalysed by 3-hydroxyacyl-CoA dehydrogenase: HADH; enoyl-CoA hydratase / 3-hydroxyacyl-CoA dehydrogenase / 3,2-trans-enoyl-CoA isomerase: EHHADH; enoyl-CoA hydratase / long-chain 3-hydroxyacyl-CoA dehydrogenase: HADHA.
12) 3-Oxododecanoyl-CoA <=> Decanoyl-CoA + Acetyl-CoA. Decanoyl-CoA + Acetyl-CoA <=> CoA + 3-Oxododecanoyl-CoA (R04742, EC 2.3.1.16). Catalysed by acetyl-CoA acyltransferase 2: ACAA2; acetyl-CoA acyltransferase: HADHB; acetyl-CoA acyltransferase 1: ACAA1.
13) Decanoyl-CoA <=> trans-Dec-2-enoyl-CoA. Decanoyl-CoA + FAD <=> trans-Dec-2-enoyl-CoA + FADH2 (R04754, EC 1.3.3.6, 1.3.8.7, 1.3.8.8). Catalysed by acyl-CoA oxidase: ACOX3, ACOX1; acyl-CoA dehydrogenase: ACADM; long-chain-acyl-CoA dehydrogenase: ACADL.
14) trans-Dec-2-enoyl-CoA <=> (S)-Hydroxydecanoyl-CoA. (S)-Hydroxydecanoyl-CoA <=> trans-Dec-2-enoyl-CoA + H2O (R04744, EC 4.2.1.17). Catalysed by enoyl-CoA hydratase: ECHS1; enoyl-CoA hydratase / 3-hydroxyacyl-CoA dehydrogenase / 3,2-trans-enoyl-CoA isomerase: EHHADH; enoyl-CoA hydratase / long-chain 3-hydroxyacyl-CoA dehydrogenase: HADHA.
15) (S)-Hydroxydecanoyl-CoA <=> 3-Oxodecanoyl-CoA. (S)-Hydroxydecanoyl-CoA + NAD+ <=> 3-Oxodecanoyl-CoA + NADH + H+ (R04743, EC 1.1.1.211, 1.1.1.35). Catalysed by 3-hydroxyacyl-CoA dehydrogenase: HADH; enoyl-CoA hydratase / 3-hydroxyacyl-CoA dehydrogenase / 3,2-trans-enoyl-CoA isomerase: EHHADH; enoyl-CoA hydratase / long-chain 3-hydroxyacyl-CoA dehydrogenase: HADHA.
16) 3-Oxodecanoyl-CoA <=> Octanoyl-CoA + Acetyl-CoA. Octanoyl-CoA + Acetyl-CoA <=> CoA + 3-Oxodecanoyl-CoA (R03778, EC 2.3.1.16). Catalysed by acetyl-CoA acyltransferase 2: ACAA2; acetyl-CoA acyltransferase: HADHB; acetyl-CoA acyltransferase 1: ACAA1.
17) Octanoyl-CoA <=> trans-Oct-2-enoyl-CoA. Octanoyl-CoA + FAD <=> trans-Oct-2-enoyl-CoA + FADH2 (R03777, EC 1.3.3.6, 1.3.8.7, 1.3.8.8). Catalysed by acyl-CoA oxidase: ACOX3, ACOX1; acyl-CoA dehydrogenase: ACADM; long-chain-acyl-CoA dehydrogenase: ACADL.
18) trans-Oct-2-enoyl-CoA <=> (S)-3-Hydroxyoctanoyl-CoA. (S)-3-Hydroxyoctanoyl-CoA <=> trans-Oct-2-enoyl-CoA + H2O (R04746, EC 4.2.1.17). Catalysed by enoyl-CoA hydratase: ECHS1; enoyl-CoA hydratase / 3-hydroxyacyl-CoA dehydrogenase / 3,2-trans-enoyl-CoA isomerase: EHHADH; enoyl-CoA hydratase / long-chain 3-hydroxyacyl-CoA dehydrogenase: HADHA.
19) (S)-3-Hydroxyoctanoyl-CoA <=> 3-Oxooctanoyl-CoA. (S)-3-Hydroxyoctanoyl-CoA + NAD+ <=> 3-Oxooctanoyl-CoA + NADH + H+ (R04745, EC 1.1.1.211, 1.1.1.35). Catalysed by 3-hydroxyacyl-CoA dehydrogenase: HADH; enoyl-CoA hydratase / 3-hydroxyacyl-CoA dehydrogenase / 3,2-trans-enoyl-CoA isomerase: EHHADH; enoyl-CoA hydratase / long-chain 3-hydroxyacyl-CoA dehydrogenase: HADHA.
20) 3-Oxooctanoyl-CoA <=> Hexanoyl-CoA + Acetyl-CoA. Hexanoyl-CoA + Acetyl-CoA <=> CoA + 3-Oxooctanoyl-CoA (R04747, EC 2.3.1.16). Catalysed by acetyl-CoA acyltransferase 2: ACAA2; acetyl-CoA acyltransferase: HADHB; acetyl-CoA acyltransferase 1: ACAA1.
21) Hexanoyl-CoA <=> trans-Hex-2-enoyl-CoA. Hexanoyl-CoA + FAD <=> trans-Hex-2-enoyl-CoA + FADH2 (R04751, EC 1.3.3.6, 1.3.8.1, 1.3.8.5, 1.3.8.7, 1.3.8.8). Catalysed by acyl-CoA oxidase: ACOX3, ACOX1; butyryl-CoA dehydrogenase: ACADS (122470319); acyl-CoA dehydrogenase: ACADM; long-chain-acyl-CoA dehydrogenase: ACADL; short-chain 2-methylacyl-CoA dehydrogenase: ACADSB (122493340).
22) trans-Hex-2-enoyl-CoA <=> (S)-Hydroxyhexanoyl-CoA. (S)-Hydroxyhexanoyl-CoA <=> trans-Hex-2-enoyl-CoA + H2O (R04749, EC 4.2.1.17). Catalysed by enoyl-CoA hydratase: ECHS1; enoyl-CoA hydratase / 3-hydroxyacyl-CoA dehydrogenase / 3,2-trans-enoyl-CoA isomerase: EHHADH; enoyl-CoA hydratase / long-chain 3-hydroxyacyl-CoA dehydrogenase: HADHA.
23) (S)-Hydroxyhexanoyl-CoA <=> 3-Oxohexanoyl-CoA. (S)-Hydroxyhexanoyl-CoA + NAD+ <=> 3-Oxohexanoyl-CoA + NADH + H+ (R04748, EC 1.1.1.211, 1.1.1.35). Catalysed by 3-hydroxyacyl-CoA dehydrogenase: HADH; enoyl-CoA hydratase / 3-hydroxyacyl-CoA dehydrogenase / 3,2-trans-enoyl-CoA isomerase: EHHADH; enoyl-CoA hydratase / long-chain 3-hydroxyacyl-CoA dehydrogenase: HADHA.
24) 3-Oxohexanoyl-CoA <=> Butanoyl-CoA + Acetyl-CoA. Acetyl-CoA + Butanoyl-CoA <=> CoA + 3-Oxohexanoyl-CoA (R01177, EC 2.3.1.16, 2.3.1.9). Catalysed by acetyl-CoA C-acetyltransferase: ACAT1 (122482918), ACAT2 (122490147); acetyl-CoA acyltransferase 2: ACAA2; acetyl-CoA acyltransferase: HADHB; acetyl-CoA acyltransferase 1: ACAA1.
25) Butanoyl-CoA <=> Crotonoyl-CoA. Butanoyl-CoA + FAD <=> FADH2 + Crotonoyl-CoA (R01175, EC 1.3.3.6, 1.3.8.1, 1.3.8.7). Catalysed by acyl-CoA oxidase: ACOX3, ACOX1; butyryl-CoA dehydrogenase: ACADS; acyl-CoA dehydrogenase: ACADM; short-chain 2-methylacyl-CoA dehydrogenase: ACADSB.
26) Crotonoyl-CoA <=> (S)-3-Hydroxybutanoyl-CoA. (S)-3-Hydroxybutanoyl-CoA <=> Crotonoyl-CoA + H2O (R03026, EC 4.2.1.17). Catalysed by enoyl-CoA hydratase: ECHS1; enoyl-CoA hydratase / 3-hydroxyacyl-CoA dehydrogenase / 3,2-trans-enoyl-CoA isomerase: EHHADH; enoyl-CoA hydratase / long-chain 3-hydroxyacyl-CoA dehydrogenase: HADHA.
27) (S)-3-Hydroxybutanoyl-CoA <=> Acetoacetyl-CoA. (S)-3-Hydroxybutanoyl-CoA + NAD+ <=> Acetoacetyl-CoA + NADH + H+ (R01975, EC 1.1.1.35). Catalysed by 3-hydroxyacyl-CoA dehydrogenase: HADH; enoyl-CoA hydratase / 3-hydroxyacyl-CoA dehydrogenase / 3,2-trans-enoyl-CoA isomerase: EHHADH.
28) Acetoacetyl-CoA <=> Acetyl-CoA. 2 Acetyl-CoA <=> CoA + Acetoacetyl-CoA (R00238, EC 2.3.1.16, 2.3.1.9). Catalysed by acetyl-CoA C-acetyltransferase: ACAT1, ACAT2; acetyl-CoA acyltransferase 2: ACAA2; acetyl-CoA acyltransferase: HADHB; acetyl-CoA acyltransferase 1: ACAA1.

[Reaction sequence 3]
1) Acyl-CoA + Acetyl-CoA => 3-Oxoacyl-CoA. Acyl-CoA + Acetyl-CoA <=> CoA + 3-Oxoacyl-CoA (R00391, EC 2.3.1.16). Catalysed by acetyl-CoA acyltransferase 2: ACAA2; acetyl-CoA acyltransferase: HADHB.
2) 3-Oxoacyl-CoA => (3S)-3-Hydroxyacyl-CoA. (3S)-3-Hydroxyacyl-CoA + NAD+ <=> 3-Oxoacyl-CoA + NADH + H+ (R01778, EC 1.1.1.211, 1.1.1.35). Catalysed by 3-hydroxyacyl-CoA dehydrogenase: HADH; enoyl-CoA hydratase / long-chain 3-hydroxyacyl-CoA dehydrogenase: HADHA.
3) (3S)-3-Hydroxyacyl-CoA => trans-2,3-Dehydroacyl-CoA. (3S)-3-Hydroxyacyl-CoA <=> trans-2,3-Dehydroacyl-CoA + H2O (R02685, EC 4.2.1.17). Catalysed by enoyl-CoA hydratase: ECHS1; enoyl-CoA hydratase / long-chain 3-hydroxyacyl-CoA dehydrogenase: HADHA.
4) trans-2,3-Dehydroacyl-CoA => Acyl-CoA. Acyl-CoA + NADP+ <=> trans-2,3-Dehydroacyl-CoA + NADPH + H+ (R07162, EC 1.3.1.38). Catalysed by mitochondrial enoyl-[acyl-carrier protein] reductase / trans-2-enoyl-CoA reductase: MECR.
5) From the substrate of step 1: Butanoyl-CoA + Acetyl-CoA <=> 3-Oxohexanoyl-CoA. Reaction R01177 (ACAT1, ACAT2, ACAA2, HADHB, ACAA1), as in step 24 of reaction sequence 2.
6) 3-Oxohexanoyl-CoA <=> (S)-Hydroxyhexanoyl-CoA. Reaction R04748 (HADH, EHHADH, HADHA), as in step 23 of reaction sequence 2.
7) (S)-Hydroxyhexanoyl-CoA <=> trans-Hex-2-enoyl-CoA. Reaction R04749 (ECHS1, EHHADH, HADHA), as in step 22 of reaction sequence 2.
8) trans-Hex-2-enoyl-CoA <=> Hexanoyl-CoA. trans-Hex-2-enoyl-CoA + NADPH + H+ <=> Hexanoyl-CoA + NADP+ (R06985, EC 1.3.1.38). Catalysed by mitochondrial enoyl-[acyl-carrier protein] reductase / trans-2-enoyl-CoA reductase: MECR.
9) Hexanoyl-CoA + Acetyl-CoA <=> 3-Oxooctanoyl-CoA. Reaction R04747 (ACAA2, HADHB, ACAA1), as in step 20 of reaction sequence 2.
10) 3-Oxooctanoyl-CoA <=> (S)-3-Hydroxyoctanoyl-CoA. Reaction R04745 (HADH, EHHADH, HADHA), as in step 19 of reaction sequence 2.
11) (S)-3-Hydroxyoctanoyl-CoA <=> trans-Oct-2-enoyl-CoA. Reaction R04746 (ECHS1, EHHADH, HADHA), as in step 18 of reaction sequence 2.
12) trans-Oct-2-enoyl-CoA <=> Octanoyl-CoA. Octanoyl-CoA + NADP+ <=> trans-Oct-2-enoyl-CoA + NADPH + H+ (R03776, EC 1.3.1.38). Catalysed by mitochondrial enoyl-[acyl-carrier protein] reductase / trans-2-enoyl-CoA reductase: MECR.
13) Octanoyl-CoA + Acetyl-CoA <=> 3-Oxodecanoyl-CoA. Reaction R03778 (ACAA2, HADHB, ACAA1), as in step 16 of reaction sequence 2.
14) 3-Oxodecanoyl-CoA <=> (S)-Hydroxydecanoyl-CoA. Reaction R04743 (HADH, EHHADH, HADHA), as in step 15 of reaction sequence 2.
15) (S)-Hydroxydecanoyl-CoA <=> trans-Dec-2-enoyl-CoA. Reaction R04744 (ECHS1, EHHADH, HADHA), as in step 14 of reaction sequence 2.
16) trans-Dec-2-enoyl-CoA <=> Decanoyl-CoA. Decanoyl-CoA + NADP+ <=> trans-Dec-2-enoyl-CoA + NADPH + H+ (R04753, EC 1.3.1.38). Catalysed by mitochondrial enoyl-[acyl-carrier protein] reductase / trans-2-enoyl-CoA reductase: MECR.
17) Decanoyl-CoA + Acetyl-CoA <=> 3-Oxododecanoyl-CoA. Reaction R04742 (ACAA2, HADHB, ACAA1), as in step 12 of reaction sequence 2.
18) 3-Oxododecanoyl-CoA <=> (S)-3-Hydroxydodecanoyl-CoA. Reaction R04741 (HADH, EHHADH, HADHA), as in step 11 of reaction sequence 2.
19) (S)-3-Hydroxydodecanoyl-CoA <=> 2-trans-Dodecenoyl-CoA. Reaction R04170 (ECHS1, EHHADH, HADHA), as in step 10 of reaction sequence 2.
20) 2-trans-Dodecenoyl-CoA <=> Lauroyl-CoA. Lauroyl-CoA + NADP+ <=> 2-trans-Dodecenoyl-CoA + NADPH + H+ (R03856, EC 1.3.1.38). Catalysed by mitochondrial enoyl-[acyl-carrier protein] reductase / trans-2-enoyl-CoA reductase: MECR.
21) Lauroyl-CoA + Acetyl-CoA <=> 3-Oxotetradecanoyl-CoA. Reaction R03858 (ACAA2, HADHB, ACAA1), as in step 8 of reaction sequence 2.
22) 3-Oxotetradecanoyl-CoA <=> (S)-3-Hydroxytetradecanoyl-CoA. Reaction R04739 (HADH, EHHADH, HADHA), as in step 7 of reaction sequence 2.
23) (S)-3-Hydroxytetradecanoyl-CoA <=> trans-Tetradec-2-enoyl-CoA. Reaction R04740 (ECHS1, EHHADH, HADHA), as in step 6 of reaction sequence 2.
24) trans-Tetradec-2-enoyl-CoA <=> Tetradecanoyl-CoA. Tetradecanoyl-CoA + NADP+ <=> trans-Tetradec-2-enoyl-CoA + NADPH + H+ (R03989, EC 1.3.1.38). Catalysed by mitochondrial enoyl-[acyl-carrier protein] reductase / trans-2-enoyl-CoA reductase: MECR.
25) Tetradecanoyl-CoA + Acetyl-CoA <=> 3-Oxopalmitoyl-CoA. Reaction R03991 (ACAA2, HADHB, ACAA1), as in step 4 of reaction sequence 2.
26) 3-Oxopalmitoyl-CoA <=> (S)-3-Hydroxyhexadecanoyl-CoA. Reaction R04737 (HADH, EHHADH, HADHA), as in step 3 of reaction sequence 2.
27) (S)-3-Hydroxyhexadecanoyl-CoA <=> trans-Hexadec-2-enoyl-CoA. Reaction R04738 (ECHS1, EHHADH, HADHA), as in step 2 of reaction sequence 2.
28) trans-Hexadec-2-enoyl-CoA <=> Palmitoyl-CoA. Palmitoyl-CoA + NADP+ <=> trans-Hexadec-2-enoyl-CoA + NADPH + H+ (R01278, EC 1.3.1.38). Catalysed by mitochondrial enoyl-[acyl-carrier protein] reductase / trans-2-enoyl-CoA reductase: MECR.

[Reaction sequence 4]
1) trans,trans-Farnesyl diphosphate <=> Presqualene diphosphate. 2 trans,trans-Farnesyl diphosphate <=> Diphosphate + Presqualene diphosphate (R00702, EC 2.5.1.21). Catalysed by farnesyl-diphosphate farnesyltransferase: FDFT1 (122474400).
2) Presqualene diphosphate <=> Squalene. Presqualene diphosphate + NADPH + H+ <=> Diphosphate + Squalene + NADP+ (R02872, EC 2.5.1.21). Catalysed by farnesyl-diphosphate farnesyltransferase: FDFT1.
3) Squalene <=> (S)-2,3-Epoxysqualene. Squalene + Oxygen + [Reduced NADPH---hemoprotein reductase] <=> (S)-2,3-Epoxysqualene + [Oxidized NADPH---hemoprotein reductase] + H2O (R02874, EC 1.14.14.17). Catalysed by squalene monooxygenase: SQLE (122495802).
4) (S)-2,3-Epoxysqualene <=> Lanosterol (R03199, EC 5.4.99.7). Catalysed by lanosterol synthase: LSS (122491068).
5) Lanosterol <=> 4,4-Dimethyl-5alpha-cholesta-8,14,24-trien-3beta-ol. Lanosterol + 3 [Reduced NADPH---hemoprotein reductase] + 3 Oxygen <=> 4,4-Dimethyl-5alpha-cholesta-8,14,24-trien-3beta-ol + Formate + 3 [Oxidized NADPH---hemoprotein reductase] + 4 H2O (R05640, EC 1.14.14.154). Catalysed by sterol 14alpha-demethylase: 122487867.
6) 4,4-Dimethyl-5alpha-cholesta-8,14,24-trien-3beta-ol <=> 14-Demethyllanosterol. 14-Demethyllanosterol + NADP+ <=> 4,4-Dimethyl-5alpha-cholesta-8,14,24-trien-3beta-ol + NADPH + H+ (R05639, EC 1.3.1.70). Catalysed by Delta14-sterol reductase: TM7SF2 (122483997); Delta14-sterol reductase (lamin-B receptor): LBR (122476159).
7) 14-Demethyllanosterol <=> 4alpha-Methylzymosterol-4-carboxylate. 14-Demethyllanosterol + 6 Ferrocytochrome b5 + 3 Oxygen + 6 H+ <=> 4alpha-Methylzymosterol-4-carboxylate + 6 Ferricytochrome b5 + 4 H2O (R07509, EC 1.14.18.9). Catalysed by methylsterol monooxygenase: MSMO1 (122474826).
8) 4alpha-Methylzymosterol-4-carboxylate <=> 3-Keto-4-methylzymosterol. 4alpha-Methylzymosterol-4-carboxylate + NADP+ <=> 3-Keto-4-methylzymosterol + NADPH + H+ + CO2 (R07494, EC 1.1.1.170). Catalysed by sterol-4alpha-carboxylate 3-dehydrogenase (decarboxylating): NSDHL (122477763).
9) 3-Keto-4-methylzymosterol <=> 4alpha-Methylzymosterol. 3-Keto-4-methylzymosterol + NADPH + H+ <=> 4alpha-Methylzymosterol + NADP+ (R07495, EC 1.1.1.270). Catalysed by 17beta-estradiol 17-dehydrogenase / 3beta-hydroxysteroid 3-dehydrogenase: HSD17B7 (122475607).
10) 4alpha-Methylzymosterol <=> 4alpha-Carboxy-5alpha-cholesta-8,24-dien-3beta-ol. 4alpha-Methylzymosterol + 6 Ferrocytochrome b5 + 3 Oxygen + 6 H+ <=> 4alpha-Carboxy-5alpha-cholesta-8,24-dien-3beta-ol + 6 Ferricytochrome b5 + 4 H2O (R12403, EC 1.14.18.9). Catalysed by methylsterol monooxygenase: MSMO1.
11) 4alpha-Carboxy-5alpha-cholesta-8,24-dien-3beta-ol <=> Zymosterone. 4alpha-Carboxy-5alpha-cholesta-8,24-dien-3beta-ol + NADP+ <=> Zymosterone + NADPH + H+ + CO2 (R12404, EC 1.1.1.170). Catalysed by sterol-4alpha-carboxylate 3-dehydrogenase (decarboxylating): NSDHL.
12) Zymosterone <=> Zymosterol. Zymosterone + NADPH + H+ <=> Zymosterol + NADP+ (R12405, EC 1.1.1.270). Catalysed by 17beta-estradiol 17-dehydrogenase / 3beta-hydroxysteroid 3-dehydrogenase: HSD17B7.
13) Zymosterol <=> 5alpha-Cholest-8-en-3beta-ol. Zymosterol + NADPH + H+ <=> 5alpha-Cholest-8-en-3beta-ol + NADP+ (R07498, EC 1.3.1.72). Catalysed by Delta24-sterol reductase: DHCR24 (122480549).
14) 5alpha-Cholest-8-en-3beta-ol <=> Lathosterol. Lathosterol <=> 5alpha-Cholest-8-en-3beta-ol (R03353, EC 5.3.3.5). Catalysed by cholestenol Delta-isomerase: EBP (122477962).
15) Lathosterol <=> 7-Dehydrocholesterol. Lathosterol + 2 Ferrocytochrome b5 + Oxygen + 2 H+ <=> 7-Dehydrocholesterol + 2 Ferricytochrome b5 + 2 H2O (R07215, EC 1.14.19.20). Catalysed by Delta7-sterol 5-desaturase: SC5D (122483081).

This pathway is Metabolic pathways - Prionailurus bengalensis (leopard cat).
KEGG pathway pbg01100
Class: Pathway map
